Path2Models BMID000000142837: Pantothenate and CoA biosynthesis
Organism: Chlamydia trachomatis L2b/Ams4
7 reactions and 5 genes.
The model assigns no subsystems; reactions are grouped by the KEGG pathway of their KEGG reaction, so a group may be only a fragment of its pathway. Arrows are two-way because the pipeline did not curate directions.

1. ATP:dephospho-CoA 3'-phosphotransferase (MNXR1772_i), EC 2.7.1.24
   H(+) + CoA + ADP ⇌ ATP + 3'-dephospho-CoA(2-)  (intracellular)
   Genes: L2BAMS4_00517 or MetaCyc_GJU4_522_MONOMER

2. ATP:pantetheine-4'-phosphate adenylyltransferase (MNXR4514_i), EC 2.7.7.3
   H(+) + ATP + D-pantetheine 4'-phosphate ⇌ diphosphate(3-) + 3'-dephospho-CoA(2-)  (intracellular)
   Genes: MetaCyc_GJU4_522_MONOMER

3. (R)-4'-Phosphopantothenate:L-cysteine ligase (MNXR4400_i), EC 6.3.2.5
   (R)-4'-phosphopantothenate + L-cysteine zwitterion + CTP(3-) ⇌ H(+) + diphosphate(3-) + CMP + N-[(R)-4-phosphonatopantothenoyl]-L-cysteinate  (intracellular)

4. N-[(R)-4'-Phosphopantothenoyl]-L-cysteine carboxy-lyase (MNXR4382_i), EC 4.1.1.36
   H(+) + N-[(R)-4-phosphonatopantothenoyl]-L-cysteinate ⇌ CO(2) + D-pantetheine 4'-phosphate  (intracellular)

5. [Acyl-carrier-protein] 4'-pantetheine-phosphohydrolase (MNXR35616_i), EC 3.1.4.14
   H2O + holo-[acyl-carrier protein] ⇌ apo-[acyl-carrier protein] + D-pantetheine 4'-phosphate  (intracellular)

6. CoA:apo-[acyl-carrier-protein] pantetheinephosphotransferase (MNXR35618_i), EC 2.7.8.-, 2.7.8.7
   CoA + apo-[acyl-carrier protein] ⇌ adenosine 3',5'-bisphosphate + holo-[acyl-carrier protein]  (intracellular)
   Genes: L2BAMS4_00101 or MetaCyc_GJU4_104_MONOMER

7. L-Valine:2-oxoglutarate aminotransferase (MNXR32586_i), EC 2.6.1.42, 2.6.1.6
   3-methyl-2-oxobutanoate + L-glutamate ⇌ L-valine zwitterion + 2-oxoglutarate  (intracellular)
   Genes: L2BAMS4_00821